Lactobacillus sakei strain FLEC01 (Tjmoutinho/Lactobacillus): Glycerolipid metabolism
Organism: Latilactobacillus sakei
3 reactions and 6 genes.
The model file names no subsystems; reactions are grouped by the subsystem or pathway that their identifiers have in BiGG, VMH, KEGG or MetaCyc, so a group may be only a fragment of its pathway.

reaction | equation | compartment | EC | gene rule | PMID
rxn00615_c: ATP:glycerol 3-phosphotransferase | ATP + Glycerol ⇌ ADP + H+ + Glycerol-3-phosphate | cytosol | 2.7.1.30 | 1599__SBML_DOTESBML_DOT__peg_._655 | -
rxn00763_c: Glycerol:NAD+ oxidoreductase | NAD + Glycerol ⇌ NADH + H+ + D-Glyceraldehyde | cytosol | 1.1.1.-, 1.1.1.1, 1.1.1.21 | 1599__SBML_DOTESBML_DOT__peg_._1719 or 1599__SBML_DOTESBML_DOT__peg_._403 or 1599__SBML_DOTESBML_DOT__peg_._568 or 1599__SBML_DOTESBML_DOT__peg_._929 | -
rxn02235_c: propane-1,3-diol:NAD+ 1-oxidoreductase | NAD + 1,3-Propanediol ⇌ NADH + H+ + 3-Hydroxypropanal | cytosol | 1.1.1.202 | 1599__SBML_DOTESBML_DOT__peg_._132 or 1599__SBML_DOTESBML_DOT__peg_._132 | -